Benzoate degradation in Vibrio parahaemolyticus AN 5034
Subsystem of AGORA2 Vibrio parahaemolyticus AN 5034, a genome-scale metabolic model of Vibrio parahaemolyticus AN 5034, version 2.01. It holds 5 reactions and 8 genes.

reaction | equation | compartment | EC | gene rule | PMID
34DCCBR: protocatechuate 3,4-dioxygenase | Protocatechuate + O2 → 3-Carboxy-cis,cis-muconate + 2 H+ | cytosol | 1.13.11.3 | VIPARAN5034_RS06270 | -
3OXCOAT: 3-oxoadipyl-CoA thiolase | CoA + 3-Oxoadipyl-CoA → Acetyl-CoA + Succinyl-CoA | cytosol | 2.3.1.174 | WP_005477699.1 | -
CMLDC: 4-carboxymuconolactone decarboxylase | 2-Carboxy-2,5-dihydro-5-oxofuran-2-acetate + H+ → 5-Oxo-4,5-dihydrofuran-2-acetate + CO2 | cytosol | 4.1.1.44 | VIPARAN5034_RS18590 or VIPARAN5034_RS21295 or WP_031778753.1 or WP_005463606.1 | -
OXOAEL: 3-oxoadipate enol-lactone hydrolase | 5-Oxo-4,5-dihydrofuran-2-acetate + H2O → 3-Oxoadipate + H+ | cytosol | 3.1.1.24 | VIPARAN5034_RS09510 | -
MUCCYCI: muconate cycloisomerase | cis,cis-Muconate + H+ ⇌ mucolactone | cytosol | 5.5.1.1 | VIPARAN5034_RS23065 | -

Genes: VIPARAN5034_RS06270, WP_005477699.1, VIPARAN5034_RS18590, VIPARAN5034_RS21295, WP_031778753.1, WP_005463606.1, VIPARAN5034_RS23065, VIPARAN5034_RS09510